One subsystem of allComparisonData (diCenzo-GC/Tn-Core), a genome-scale metabolic model of an organism or community that the file does not name: 10 reactions and 10 genes.
The model file names no subsystems; reactions are grouped by the subsystem or pathway that their identifiers have in BiGG, VMH, KEGG or MetaCyc, so a group may be only a fragment of its pathway.

1. beta-D-Glucose-6-phosphate:NADP+ 1-oxoreductase, EC 1.1.1.49
   NADP + beta-D-Glucose 6-phosphate <-> H+ + NADPH + 6-phospho-D-glucono-1-5-lactone  (cytosol)
   Genes: smc03070
   Note: PROTEIN_ASSOCIATION:zwf;KEGG_RID:R02736;PROTEIN_CLASS:1.1.1.49

2. 6-Phospho-D-glucono-1,5-lactone lactonohydrolase, EC 3.1.1.31
   H2O + 6-phospho-D-glucono-1-5-lactone -> H+ + 6-Phospho-D-gluconate  (cytosol)
   Genes: smc03069
   Note: PROTEIN_ASSOCIATION:pgl;KEGG_RID:R02035;PROTEIN_CLASS:3.1.1.31

3. 6-Phospho-D-gluconate hydro-lyase, EC 4.2.1.12
   6-Phospho-D-gluconate -> H2O + 2-Keto-3-deoxy-6-phosphogluconate  (cytosol)
   Genes: smc03068
   Note: PROTEIN_ASSOCIATION:(edd or sma0235);KEGG_RID:R02036;PROTEIN_CLASS:4.2.1.12

4. 2-dehydro-3-deoxy-D-gluconate-6-phosphate, EC 4.1.2.-, 4.1.2.14
   2-Keto-3-deoxy-6-phosphogluconate <-> Glyceraldehyde3-phosphate + Pyruvate  (cytosol)
   Genes: smc03153
   Note: PROTEIN_ASSOCIATION:(eda1 or eda2);KEGG_RID:R05605;PROTEIN_CLASS:4.1.2.14

5. Sedoheptulose-7-phosphate:D-glyceraldehyde-3-phosphate, EC 2.2.1.1
   Glyceraldehyde3-phosphate + Sedoheptulose7-phosphate <-> D-Xylulose5-phosphate + ribose-5-phosphate  (cytosol)
   Genes: smc03978
   Note: PROTEIN_ASSOCIATION:((tkt2 or cbbT or tkt1) or smc00269 or smc00270);KEGG_RID:R01641;PROTEIN_CLASS:2.2.1.1

6. ATP:D-ribose 5-phosphotransferase, EC 2.7.1.15
   ATP + D-Ribose <-> ADP + ribose-5-phosphate  (cytosol)
   Genes: smc01103
   Note: PROTEIN_ASSOCIATION:rbsK;KEGG_RID:R01051;PROTEIN_CLASS:2.7.1.15

7. ATP:D-ribose-5-phosphate pyrophosphotransferase, EC 2.7.6.1
   ATP + ribose-5-phosphate <-> AMP + PRPP  (cytosol)
   Genes: smc02686
   Note: PROTEIN_ASSOCIATION:prsA;KEGG_RID:R01049;PROTEIN_CLASS:2.7.6.1

8. D-Ribose-5-phosphate ketol-isomerase, EC 5.3.1.6
   ribose-5-phosphate <-> D-Ribulose5-phosphate  (cytosol)
   Genes: smc00152
   Note: PROTEIN_ASSOCIATION:((rpiB or smb20371) or rpiA);KEGG_RID:R01056;PROTEIN_CLASS:5.3.1.6

9. D-Ribulose-5-phosphate 3-epimerase, EC 5.1.3.1
   D-Ribulose5-phosphate <-> D-Xylulose5-phosphate  (cytosol)
   Genes: smc00511
   Note: PROTEIN_ASSOCIATION:(rpe or ppe);KEGG_RID:R01529;PROTEIN_CLASS:5.1.3.1

10. Sedoheptulose-7-phosphate:D-glyceraldehyde-3-phosphate, EC 2.2.1.2
   Glyceraldehyde3-phosphate + Sedoheptulose7-phosphate <-> D-fructose-6-phosphate + D-Erythrose4-phosphate  (cytosol)
   Genes: smc02495
   Note: PROTEIN_ASSOCIATION:smc02495;KEGG_RID:R08575;PROTEIN_CLASS:2.2.1.2

Subsystem: Pentose phosphate pathway